Biosynthesis of type II polyketide backbone in an organism or community that the file does not name
Subsystem of caujManual5a (davinsaviro/21soilGEMs), a genome-scale metabolic model of an organism or community that the file does not name. It holds 12 reactions and 10 genes.

reaction | equation | compartment | EC | gene rule | PMID
R06635: rxn07125 | Acetyl-CoA + 7 Malonyl-CoA + Acyl-carrier protein -> 7 CoA + 7 CO2 + 3,5,7,9,11,13,15-Heptaoxo-hexadecanoyl-[acp] | cytoplasm | 2.3.1.- | Cau_ji_chr_2160 | -
R09258 | 8 Malonyl-CoA + Acyl-carrier protein <-> 8 CoA + 8 CO2 + 3,5,7,9,11,13,15-Heptaoxo-hexadecanoyl-[acp] | cytoplasm | 2.3.1.- | Cau_ji_chr_2160 | -
R09259 | 3,5,7,9,11,13,15-Heptaoxo-hexadecanoyl-[acp] <-> 7,9,12-Octaketide intermediate 1 | cytoplasm | - | Cau_ji_chr_2160 | -
R09262 | NADPH + H+ + 7,9,12-Octaketide intermediate 1 <-> NADP+ + 7,9,12-Octaketide intermediate 2 | cytoplasm | 1.1.1.- | Cau_ji_chr_3113 or Cau_ji_chr_0554 or Cau_ji_chr_0397 or Cau_ji_chr_3969 or Cau_ji_chr_2158 or Cau_ji_chr_2968 or Cau_ji_chr_1169 or Cau_ji_chr_0119 or Cau_ji_chr_2794 | -
R06637: rxn07127 | 7 Malonyl-CoA + Butanoyl-CoA + Acyl-carrier protein -> 7 CoA + 7 CO2 + 3,5,7,9,11,13,15-Heptaoxo-octadecanoyl-[acp] | cytoplasm | 2.3.1.- | Cau_ji_chr_2160 | -
R06643: rxn07133 | 10 Malonyl-CoA + Acyl-carrier protein <-> 10 CoA + 10 CO2 + 3,5,7,9,11,13,15,17,19-Nonaoxo-eicosanoyl-[acp] | cytoplasm | 2.3.1.235, 2.3.1.- | Cau_ji_chr_2160 | -
R06644: rxn07134 | 9 Malonyl-CoA + Propanoyl-CoA + Acyl-carrier protein <-> 9 CoA + 9 CO2 + 3,5,7,9,11,13,15,17,19-Nonaoxo-henicosanoyl-[acp] | cytoplasm | 2.3.1.- | Cau_ji_chr_2160 | -
R06645: rxn07135 | 9 Malonyl-CoA + Butanoyl-CoA + Acyl-carrier protein -> 9 CoA + 9 CO2 + 3,5,7,9,11,13,15,17,19-Nonaoxo-docosanoyl-[acp] | cytoplasm | 2.3.1.- | Cau_ji_chr_2160 | -
R09263 | NADPH + H+ + 7,9,12-Decaketide intermediate 1 <-> NADP+ + 7,9,12-Decaketide intermediate 2 | cytoplasm | 1.1.1.- | Cau_ji_chr_3113 or Cau_ji_chr_0554 or Cau_ji_chr_0397 or Cau_ji_chr_3969 or Cau_ji_chr_2158 or Cau_ji_chr_2968 or Cau_ji_chr_1169 or Cau_ji_chr_0119 or Cau_ji_chr_2794 | -
R09264 | NADPH + H+ + 7,9,12-Decaketide intermediate 4 <-> NADP+ + 7,9,12-Decaketide intermediate 5 | cytoplasm | 1.1.1.- | Cau_ji_chr_3113 or Cau_ji_chr_0554 or Cau_ji_chr_0397 or Cau_ji_chr_3969 or Cau_ji_chr_2158 or Cau_ji_chr_2968 or Cau_ji_chr_1169 or Cau_ji_chr_0119 or Cau_ji_chr_2794 | -
R11516: malonyl-CoA:malonamoyl-[acyl-carrier protein] malonyltransferase | 8 Malonyl-CoA + Malonamoyl-[acyl-carrier protein] <-> 8 CoA + 8 CO2 + 18-Carbamoyl-3,5,7,9,11,13,15,17-octaoxooctadecanoyl-[acp] | cytoplasm | 2.3.1.260 | Cau_ji_chr_2160 | -
R06642: rxn07132 | NADPH + H+ + 18-Carbamoyl-3,5,7,9,11,13,15,17-octaoxooctadecanoyl-[acp] <-> NADP+ + C-9 Reduced nonaketamide | cytoplasm | 1.1.1.- | Cau_ji_chr_3113 or Cau_ji_chr_0554 or Cau_ji_chr_0397 or Cau_ji_chr_3969 or Cau_ji_chr_2158 or Cau_ji_chr_2968 or Cau_ji_chr_1169 or Cau_ji_chr_0119 or Cau_ji_chr_2794 | -